Shewanella_frigidimarina_NCIMB_400_SEED_model (yw595/SEED): Glycerol and Glycerol-3-phosphate Uptake and Utilization
Organism: Shewanella frigidimarina NCIMB 400
6 reactions and 5 genes.

reaction | equation | compartment | EC | gene rule | PMID
rxn01416: thiosulfate:cyanide sulfurtranserase | HCN + H2S2O3 <=> Sulfite + Thiocyanate | cytosol | 2.8.1.1 | peg.4085 | -
rxn00615: ATP:glycerol 3-phosphotransferase | ATP + Glycerol <=> ADP + Glycerol-3-phosphate | cytosol | 2.7.1.30 | peg.3954 | -
rxn01073: sn-Glycero-3-phosphoethanolamine glycerophosphohydrolase | H2O + Glycerophosphoethanolamine <=> Glycerol-3-phosphate + Aminoethanol | cytosol | 3.1.4.46 | (peg.3445) or (peg.3697) | -
rxn00611: sn-Glycerol-3-phosphate:NAD+ 2-oxidoreductase | NAD + Glycerol-3-phosphate <=> NADH + H+ + Glycerone-phosphate | cytosol | 1.1.1.8 | peg.4164 | -
rxn00612: sn-Glycerol-3-phosphate:NADP+ 2-oxidoreductase | NADP + Glycerol-3-phosphate <=> NADPH + H+ + Glycerone-phosphate | cytosol | 1.1.1.94 | peg.4164 | -
rxn00758: sn-Glycero-3-phosphocholine glycerophosphohydrolase | H2O + Glycerophosphocholine <=> Glycerol-3-phosphate + Choline | cytosol | 3.1.4.46 | (peg.3445) or (peg.3697) | -